One subsystem of Lactobacillus florum 8D (Tjmoutinho/Lactobacillus), a genome-scale metabolic model of Fructilactobacillus florum: 6 reactions and 4 genes.
The model file names no subsystems; reactions are grouped by the subsystem or pathway that their identifiers have in BiGG, VMH, KEGG or MetaCyc, so a group may be only a fragment of its pathway.

reaction | equation | compartment | EC | gene rule | PMID
ethanolamine ammonia-lyase (acetaldehyde-forming) | Aminoethanol => NH3 + Acetaldehyde | cytosol | 4.3.1.7 | 1221538_._3_._peg_._714 | -
sn-Glycerol-3-phosphate:NADP+ 2-oxidoreductase | NADP + Glycerol-3-phosphate <=> NADPH + H+ + Glycerone-phosphate | cytosol | 1.1.1.94 | 1221538_._3_._peg_._807 or 1221538_._3_._peg_._807 | -
sn-Glycerol-3-phosphate:NAD+ 2-oxidoreductase | NAD + Glycerol-3-phosphate <=> NADH + H+ + Glycerone-phosphate | cytosol | 1.1.1.8, 1.1.1.94 | 1221538_._3_._peg_._807 or 1221538_._3_._peg_._807 | -
CTP:ethanolamine-phosphate cytidylyltransferase | CTP + Phosphoethanolamine <=> PPi + CDPethanolamine | cytosol | 2.7.7.14 | 1221538_._3_._peg_._926 | -
ATP:choline phosphotransferase | ATP + Choline <=> ADP + H+ + Phosphocholine | cytosol | 2.7.1.32 | 1221538_._3_._peg_._443 | -
CDPglycerol phosphoglycerohydrolase | CMP + 2 H+ + Glycerol-3-phosphate => H2O + CDPglycerol | cytosol | 3.6.1.16 | - | -

Subsystem: Glycerophospholipid metabolism